Cardiolipin Biosynthesis CL(i-12:0/a-21:0/a-21:0/a-15:0) (SMP0050487, PW051395)

Organism: Homo sapiens
Category: Disease

Summary
Cardiolipin (CL) is an important component of the inner mitochondrial membrane where it constitutes about 20% of the total lipid composition. It is essential for the optimal function of numerous enzymes that are involved in mitochondrial energy metabolism. (Wikipedia) Cardiolipin biosynthesis occurs mainly in the mitochondria, but there also exists an alternative synthesis route for CDP-diacylglycerol that takes place in the endoplasmic reticulum. This second route may supplement this pathway. All membrane-localized enzymes are coloured dark green in the image. First, dihydroxyacetone phosphate (or glycerone phosphate) from glycolysis is used by the cytosolic enzyme glycerol-3-phosphate dehydrogenase [NAD(+)] to synthesize sn-glycerol 3-phosphate. Second, the mitochondrial outer membrane enzyme glycerol-3-phosphate acyltransferase esterifies an acyl-group to the sn-1 position of sn-glycerol 3-phosphate to form 1-acyl-sn-glycerol 3-phosphate (lysophosphatidic acid or LPA). Third, the enzyme 1-acyl-sn-glycerol-3-phosphate acyltransferase converts LPA into phosphatidic acid (PA or 1,2-diacyl-sn-glycerol 3-phosphate) by esterifying an acyl-group to the sn-2 position of the glycerol backbone. PA is then transferred to the inner mitochondrial membrane to continue cardiolipin synthesis. Fourth, magnesium-dependent phosphatidate cytidylyltransferase catalyzes the conversion of PA into CDP-diacylglycerol. Fifth, CDP-diacylglycerol--glycerol-3-phosphate 3-phosphatidyltransferase synthesizes phosphatidylglycerophosphate (PGP). Sixth, phosphatidylglycerophosphatase and protein-tyrosine phosphatase dephosphorylates PGP to form phosphatidylglycerol (PG). Last, cardiolipin synthase catalyzes the synthesis of cardiolipin by transferring a phosphatidyl group from a second CDP-diacylglycerol to PG. It requires a divalent metal cation cofactor. Newly synthesized cardiolipins undergo remodeling, a process carried out by the enzyme tafazzin. A mutated tafazzin gene disrupts this post-synthetic remodeling and causes Barth syndrome (BTHS), an X-linked human disease (PMID: 16973164). BTHS patients seem to lack acyl specificity and consequently, many potential cardiolipin species can exist (PMID: 16226238).

Proteins
Phosphatidate cytidylyltransferase 2 (CDS2, O95674); Cardiolipin synthase (CRLS1, Q9UJA2); CDP-diacylglycerol--glycerol-3-phosphate 3-phosphatidyltransferase, mitochondrial (PGS1, Q32NB8); Glycerol-3-phosphate acyltransferase 1, mitochondrial (GPAM, Q9HCL2); Glycerol-3-phosphate dehydrogenase [NAD(+)], cytoplasmic (GPD1, P21695); Phosphatidylglycerophosphatase and protein-tyrosine phosphatase 1 (PTPMT1, Q8WUK0); 1-acyl-sn-glycerol-3-phosphate acyltransferase epsilon (AGPAT5, Q9NUQ2)

Metabolites
Anteisoheneicosanoyl-CoA; CDP-DG(a-21:0/a-15:0); CDP-DG(i-12:0/a-21:0); CL(i-12:0/a-21:0/a-21:0/a-15:0); Coenzyme A; Cytidine monophosphate; Cytidine triphosphate; Dihydroxyacetone phosphate; Glycerol 3-phosphate; Hydrogen Ion; Isododecanoyl-CoA; LPA(i-12:0/0:0); NAD; NADH; PA(i-12:0/a-21:0); PG(i-12:0/a-21:0); PGP(i-12:0/a-21:0); Phosphate; Pyrophosphate; Water

Steps
1. NADH + Dihydroxyacetone phosphate + Hydrogen Ion => NAD + Glycerol 3-phosphate; catalysed by Glycerol-3-phosphate dehydrogenase [NAD(+)], cytoplasmic (GPD1)
2. Isododecanoyl-CoA + Glycerol 3-phosphate => Coenzyme A + LPA(i-12:0/0:0); catalysed by Glycerol-3-phosphate acyltransferase 1, mitochondrial (GPAM)
3. LPA(i-12:0/0:0) + Anteisoheneicosanoyl-CoA => Coenzyme A + PA(i-12:0/a-21:0); catalysed by 1-acyl-sn-glycerol-3-phosphate acyltransferase epsilon (AGPAT5)
4. Cytidine triphosphate + PA(i-12:0/a-21:0) => CDP-DG(i-12:0/a-21:0) + Pyrophosphate; catalysed by Phosphatidate cytidylyltransferase 2 (CDS2); EC 2.7.7.41
5. CDP-DG(i-12:0/a-21:0) + Glycerol 3-phosphate => Cytidine monophosphate + PGP(i-12:0/a-21:0); catalysed by CDP-diacylglycerol--glycerol-3-phosphate 3-phosphatidyltransferase, mitochondrial (PGS1); EC 2.7.8.5
6. Water + PGP(i-12:0/a-21:0) => Phosphate + PG(i-12:0/a-21:0); catalysed by Phosphatidylglycerophosphatase and protein-tyrosine phosphatase 1 (PTPMT1)
7. CDP-DG(a-21:0/a-15:0) + PG(i-12:0/a-21:0) => Cytidine monophosphate + CL(i-12:0/a-21:0/a-21:0/a-15:0); catalysed by Cardiolipin synthase (CRLS1)

Linked pathways
Glycolysis via Dihydroxyacetone phosphate

References
PMID 16678169, PMID 21173190, PMID 22409430, PMID 18238778, PMID 16460752, PMID 24549054, PMID 7772607, PMID 14702039, PMID 17974005